glycine cleavage in Ectocarpus
Subsystem of 16bestgem Ectocarpus sp7, a genome-scale metabolic model of Ectocarpus. It holds 3 reactions and 14 genes.

- glycine + a [glycine-cleavage complex H protein] N6-[(R)-lipoyl]-L-lysine + H+ <=> a [glycine-cleavage complex H protein] N6-aminomethyldihydrolipoyl-L-lysine + CO2 in the cytosol. P-protein, encoded by (Ec_23_004150_1) or (Ec_01_001000_1) or (Ec_14_004450_1) or (Ec_27_004160_1) or (Ec_08_006070_1).
- a [glycine-cleavage complex H protein] N6-aminomethyldihydrolipoyl-L-lysine + a tetrahydrofolate <=> a [glycine-cleavage complex H protein] N6-dihydrolipoyl-L-lysine + a 5,10-methylenetetrahydrofolate + ammonium in the cytosol. S-aminomethyldihydrolipoylprotein:(6S)-tetrahydrofolate aminomethyltransferase (ammonia-forming), encoded by (Ec_07_004110_1) or (Ec_01_011490_1) or (Ec_24_001010_1) or (Ec_12_005480_1).
- a [glycine-cleavage complex H protein] N6-dihydrolipoyl-L-lysine + NAD+ <=> a [glycine-cleavage complex H protein] N6-[(R)-lipoyl]-L-lysine + NADH + H+ in the cytosol. RXN-8629, encoded by (Ec_25_000020_1) or (Ec_27_004160_1) or (Ec_12_001840_3 and Ec_12_001840_2 and Ec_12_001840_1) or (Ec_25_002380_1).